One subsystem of 520.1019 (emmamglass/ProbioticsAndWomensHealth), a genome-scale metabolic model of Bordetella pertussis: 7 reactions and 5 genes.
The model file names no subsystems; reactions are grouped by the subsystem or pathway that their identifiers have in BiGG, VMH, KEGG or MetaCyc, so a group may be only a fragment of its pathway.
The model names genes by KEGG entries, such as bpar:BN117_2591. These are probably homologs, not this organism's own genes.

1. 2-(2'-methylthio)ethylmalate hydroxymutase, EC 5.4.4.-
   2-(2'-Methylthio)ethylmalate ⇌ 3-(2'-Methylthio)ethylmalate  (cytosol)
   Genes: bpar:BN117_2591 or bbh:BN112_0619 or byi:BYI23_C007250 or bpe:BP1481

2. 2-(3'-methylthio)heptylmalate hydroxymutase, EC 5.4.4.-
   2-(7'-Methylthio)heptylmalate ⇌ 3-(7'-Methylthio)heptylmalate  (cytosol)
   Genes: bpar:BN117_2591 or bbh:BN112_0619 or byi:BYI23_C007250 or bpe:BP1481

3. 2-(3'-methylthio)butylmalate hydroxymutase, EC 5.4.4.-
   2-(4'-Methylthio)butylmalate ⇌ 3-(4'-Methylthio)butylmalate  (cytosol)
   Genes: bpar:BN117_2591 or bbh:BN112_0619 or byi:BYI23_C007250 or bpe:BP1481

4. 2-(3'-methylthio)pentylmalate hydroxymutase, EC 5.4.4.-
   2-(5'-Methylthio)pentylmalate ⇌ 3-(5'-Methylthio)pentylmalate  (cytosol)
   Genes: bpar:BN117_2591 or bbh:BN112_0619 or byi:BYI23_C007250 or bpe:BP1481

5. 2-(3'-methylthio)hexylmalate hydroxymutase, EC 5.4.4.-
   2-(6'-Methylthio)hexylmalate ⇌ 3-(6'-Methylthio)hexylmalate  (cytosol)
   Genes: bpar:BN117_2591 or bbh:BN112_0619 or byi:BYI23_C007250 or bpe:BP1481

6. 2-(3'-methylthio)propylmalate hydroxymutase, EC 5.4.4.-
   2-(3'-Methylthio)propylmalate ⇌ 3-(3'-Methylthio)propylmalate  (cytosol)
   Genes: bpar:BN117_2591 or bbh:BN112_0619 or byi:BYI23_C007250 or bpe:BP1481

7. L-methionine:2-oxo-acid aminotransferase, EC 2.6.1.-, 2.6.1.88
   L-Methionine + 2-Oxo acid ⇌ 4-methylthio 2-oxobutyrate + L-Amino acid  (cytosol)
   Genes: bbh:BN112_3413

Subsystem: Glucosinolate biosynthesis